Terpenoid backbone biosynthesis in Prochlorococcus marinus subsp. pastoris str. CCMP1986
Subsystem of KBase model GCF_000011465.1, a genome-scale metabolic model of Prochlorococcus marinus subsp. pastoris str. CCMP1986. It holds 12 reactions and 8 genes.
The model file names no subsystems; reactions are grouped by the subsystem or pathway that their identifiers have in BiGG, VMH, KEGG or MetaCyc, so a group may be only a fragment of its pathway.

- NADPH + H+ + 1-Hydroxy-2-methyl-2-butenyl 4-diphosphate => H2O + NADP + DMAPP in the cytosol. dimethyallyl diphosphate:NADP+ oxidoreductase (EC 1.17.1.2), encoded by TX50_RS01370. KEGG R07219.
- Isopentenyldiphosphate + DMAPP => PPi + H+ + Geranyldiphosphate in the cytosol. Dimethylallyl-diphosphate:isopentenyl-diphosphate (EC 2.5.1.1), encoded by TX50_RS05745. KEGG R01658.
- Isopentenyldiphosphate + Geranyldiphosphate => PPi + H+ + Farnesyldiphosphate in the cytosol. Geranyl-diphosphate:isopentenyl-diphosphate geranyltrans-transferase (EC 2.5.1.10), encoded by TX50_RS03285 or TX50_RS05745. KEGG R02003.
- Isopentenyldiphosphate + Farnesyldiphosphate => PPi + H+ + Geranylgeranyl diphosphate in the cytosol. trans,trans-Farnesyl-diphosphate:isopentenyl-diphosphate farnesyltranstransferase (EC 2.5.1.29), encoded by TX50_RS03285. KEGG R02061.
- 8 Isopentenyldiphosphate + Farnesyldiphosphate <=> 8 PPi + 8 H+ + Bactoprenyl diphosphate in the cytosol. Undecaprenyl diphosphate synthase (EC 2.5.1.31), encoded by TX50_RS05860.
- NADP + 2-C-methyl-D-erythritol4-phosphate <=> NADPH + H+ + 1-deoxy-D-xylulose5-phosphate in the cytosol. 1-Deoxy-D-xylulose-5-phosphate isomeroreductase (EC 1.1.1.267), encoded by TX50_RS06155. KEGG R05688.
- NADH + H+ + 1-Hydroxy-2-methyl-2-butenyl 4-diphosphate => H2O + NAD + DMAPP in the cytosol. 1-hydroxy-2-methyl-2-(E)-butenyl 4-diphosphate reductase (dmpp) (EC 1.17.1.2), encoded by TX50_RS01370. KEGG R08210.
- NADH + H+ + 1-Hydroxy-2-methyl-2-butenyl 4-diphosphate => H2O + NAD + Isopentenyldiphosphate in the cytosol. isopentenyl-diphosphate:NAD+ oxidoreductase (EC 1.17.1.2), encoded by TX50_RS01370. KEGG R08209.
- CTP + 2-C-methyl-D-erythritol4-phosphate <=> PPi + 4--cytidine5-diphospho-2-C-methyl-D-erythritol in the cytosol. CTP: 2-C-Methyl-D-erythritol 4-phosphate cytidylyltransferase (EC 2.7.7.60), encoded by TX50_RS02445. KEGG R05633.
- ATP + 4--cytidine5-diphospho-2-C-methyl-D-erythritol <=> ADP + H+ + 2-phospho-4--cytidine5-diphospho-2-C-methyl-D-erythritol in the cytosol. ATP:4-(Cytidine 5'-diphospho)-2-C-methyl-D-erythritol 2-phosphotransferase (EC 2.7.1.148), encoded by TX50_RS04970. KEGG R05634.
- 2-phospho-4--cytidine5-diphospho-2-C-methyl-D-erythritol <=> CMP + 2-C-methyl-D-erythritol2-4-cyclodiphosphate in the cytosol. 2-Phospho-4-(cytidine 5'-diphospho)-2-C-methyl-D-erythritol CMP-lyase (cyclizing) (EC 4.6.1.12), encoded by TX50_RS06865. KEGG R05637.
- NADPH + H+ + 1-Hydroxy-2-methyl-2-butenyl 4-diphosphate => H2O + NADP + Isopentenyldiphosphate in the cytosol. isopentenyl-diphosphate:NAD(P)+ oxidoreductase (EC 1.17.1.2), encoded by TX50_RS01370. KEGG R05884.

Genes: TX50_RS01370, TX50_RS03285, TX50_RS06155, TX50_RS06865, TX50_RS04970, TX50_RS02445, TX50_RS05745, TX50_RS05860